UO_31 (SysBioChalmers/EnzymeConstrained_humanModels): Cholesterol biosynthesis 3 (Kandustch-Russell pathway)
Organism: Homo sapiens
16 reactions and 8 genes.

1. HMR_1535, EC 1.3.1.72
   H+ + lanosterol + NADPH → 24,25-dihydrolanosterol + NADP+  (cytosol)
   Genes: DHCR24

2. Sterol 14Alpha-Demethylase, EC 1.14.13.70
   24,25-dihydrolanosterol + H+ + NADPH + O2 → 4,4-dimethyl-14alpha-hydroxymethyl-5alpha-cholesta-8-en-3beta-ol + H2O + NADP+  (cytosol)
   Genes: CYP51A1

3. Sterol 14Alpha-Demethylase, EC 1.14.13.70
   4,4-dimethyl-14alpha-hydroxymethyl-5alpha-cholesta-8-en-3beta-ol + H+ + NADPH + O2 → 4,4-dimethyl-14alpha-formyl-5alpha-cholesta-8-en-3beta-ol + 2 H2O + NADP+  (cytosol)
   Genes: CYP51A1

4. Sterol 14Alpha-Demethylase, EC 1.14.13.70
   4,4-dimethyl-14alpha-formyl-5alpha-cholesta-8-en-3beta-ol + NADPH + O2 → 4,4-dimethyl-5alpha-cholesta-8,14-dien-3-beta-ol + formate + H2O + NADP+  (cytosol)
   Genes: CYP51A1

5. Delta14-Sterol Reductase, EC 1.3.1.70
   4,4-dimethyl-5alpha-cholesta-8,14-dien-3-beta-ol + H+ + NADPH → 4,4-dimethyl-5alpha-cholesta-8-en-3-beta-ol + NADP+  (cytosol)
   Genes: LBR or TM7SF2
   Evidence: PMID 11111101

6. Methylsterol Monooxygenase, EC 1.14.13.72
   4,4-dimethyl-5alpha-cholesta-8-en-3-beta-ol + H+ + NADPH + O2 → 4alpha-hydroxymethyl-4beta-methyl-5alpha-cholesta-8-en-3beta-ol + H2O + NADP+  (cytosol)
   Genes: MSMO1

7. Methylsterol Monooxygenase, EC 1.14.13.72
   4alpha-hydroxymethyl-4beta-methyl-5alpha-cholesta-8-en-3beta-ol + H+ + NADPH + O2 → 4alpha-formyl-4beta-methyl-5alpha-cholesta-8-en-3beta-ol + 2 H2O + NADP+  (cytosol)
   Genes: MSMO1

8. Methylsterol Monooxygenase, EC 1.14.13.72
   4alpha-formyl-4beta-methyl-5alpha-cholesta-8-en-3beta-ol + H+ + NADPH + O2 → 4alpha-carboxy-4beta-methyl-5alpha-cholesta-8-en-3beta-ol + H2O + NADP+  (cytosol)
   Genes: MSMO1

9. 3Beta-Hydroxysteroid-4Alpha-Carboxylate 3-Dehydrogenase (Decarboxylating), EC 1.1.1.170
   4alpha-carboxy-4beta-methyl-5alpha-cholesta-8-en-3beta-ol + NADP+ → 4alpha-methyl-5alpha-cholesta-8-en-3-one + CO2 + H+ + NADPH  (cytosol)
   Genes: NSDHL

10. 3Beta-Hydroxysteroid 3-Dehydrogenase, EC 1.1.1.270
   4alpha-methyl-5alpha-cholesta-8-en-3-one + H+ + NADPH → 4alpha-methyl-cholesta-8-enol + NADP+  (cytosol)
   Genes: HSD17B7

11. Methylsterol Monooxygenase, EC 1.14.13.72
   4alpha-methyl-cholesta-8-enol + H+ + NADPH + O2 → 4alpha-hydroxymethyl-5alpha-cholesta-8-en-3beta-ol + H2O + NADP+  (cytosol)
   Genes: MSMO1

12. Methylsterol Monooxygenase, EC 1.14.13.72
   4alpha-hydroxymethyl-5alpha-cholesta-8-en-3beta-ol + H+ + NADPH + O2 → 4alpha-formyl-5alpha-cholesta-8-en-3beta-ol + 2 H2O + NADP+  (cytosol)
   Genes: MSMO1

13. Methylsterol Monooxygenase, EC 1.14.13.72
   4alpha-formyl-5alpha-cholesta-8-en-3beta-ol + H+ + NADPH + O2 → 4alpha-carboxy-5alpha-cholesta-8-en-3beta-ol + H2O + NADP+  (cytosol)
   Genes: MSMO1

14. 3Beta-Hydroxysteroid-4Alpha-Carboxylate 3-Dehydrogenase (Decarboxylating), EC 1.1.1.170
   4alpha-carboxy-5alpha-cholesta-8-en-3beta-ol + NADP+ → 5alpha-cholesta-8-en-3-one + CO2 + H+ + NADPH  (cytosol)
   Genes: NSDHL

15. 3Beta-Hydroxysteroid 3-Dehydrogenase, EC 1.1.1.270
   5alpha-cholesta-8-en-3-one + H+ + NADPH → cholestenol + NADP+  (cytosol)
   Genes: HSD17B7

16. HMR_1553, EC 5.3.3.5
   cholestenol → lathosterol  (cytosol)
   Genes: EBP
   Evidence: PMID 11111101, 12133002, 4475632, 5810070

Genes: DHCR24, CYP51A1, LBR, TM7SF2, MSMO1, NSDHL, HSD17B7, EBP